AGORA2 Streptococcus macedonicus 679: NAD metabolism
Organism: Streptococcus macedonicus 679
16 reactions and 12 genes.

1. L-aspartate oxidase (ASPO1), EC 1.4.3.16
   L-aspartate + H2O + O2 -> Hydrogen peroxide + Ammonium + Oxaloacetate  (cytosol)
   Genes: SMA679_RS09225

2. L-aspartate oxidase (ASPO5), EC 1.4.3.16
   L-aspartate + Fumarate -> H+ + Iminoaspartate + Succinate  (cytosol)

3. quinolinate synthase (QULNS), EC 4.1.99.-
   Dihydroxyacetone phosphate + Iminoaspartate -> 2 H2O + phosphate + quinolinate(2-)  (cytosol)
   Genes: SMA679_RS09230

4. Nicotinate-Nucleotide Diphosphorylase (Carboxylating) (NNDPR), EC 2.4.2.19
   2 H+ + 5-Phospho-alpha-D-ribose 1-diphosphate + quinolinate(2-) -> CO2 + Nicotinate D-ribonucleotide + Diphosphate  (cytosol)
   Genes: SMA679_RS09220

5. Nicotinate-Nucleotide Adenylyltransferase (NNATr), EC 2.7.7.1, 2.7.7.18
   ATP + H+ + Nicotinate D-ribonucleotide -> Deamino-NAD+ + Diphosphate  (cytosol)
   Genes: SMA679_RS08925

6. NAD synthase (nh3) (NADS1), EC 6.3.1.5, 6.3.5.1
   ATP + Deamino-NAD+ + Ammonium -> AMP + H+ + NAD+ + Diphosphate  (cytosol)
   Genes: SMA679_RS02315

7. Nicotinate-nucleotide dimethylbenzimidazole phosphoribosyltransferase (NNDMBRT), EC 2.4.2.21
   5,6-Dimethylbenzimidazole + Nicotinate D-ribonucleotide -> N1-(5-Phospho-alpha-D-ribosyl)-5,6-dimethylbenzimidazole + H+ + Nicotinate  (cytosol)

8. NAPRTase (NAPRT), EC 2.4.2.11
   H+ + Nicotinate + 5-Phospho-alpha-D-ribose 1-diphosphate -> Nicotinate D-ribonucleotide + Diphosphate  (cytosol)
   Genes: SMA679_RS02310

9. nucleotide phosphatase (NP1_r), EC 2.4.2.1
   H+ + Nicotinate + alpha-D-Ribose 1-phosphate <-> Nicotinate D-ribonucleoside + phosphate  (cytosol)
   Genes: SMA679_RS00830 or SMA679_RS04255 or SMA679_RS04270

10. rxn00664 (R00915)
   beta-alanine <-> quinolinate(2-)  (cytosol)

11. L-aspartate oxidase (ASPO6), EC 1.4.3.16
   L-aspartate + O2 -> Hydrogen peroxide + H+ + Iminoaspartate  (cytosol)
   Genes: SMA679_RS09225

12. NAD Kinase (NADK), EC 2.7.1.23
   ATP + NAD+ -> ADP + H+ + NADP+  (cytosol)
   Genes: SMA679_RS04715

13. NAD kinase (dTTP) (NADK2), EC 2.7.1.23
   dTTP + NAD+ -> dTDP + H+ + NADP+  (cytosol)
   Genes: SMA679_RS04715

14. NADH peroxidase (NPR)
   Hydrogen peroxide + H+ + NADH -> 2 H2O + NAD+  (cytosol)
   Genes: SMA679_RS05140

15. Purine-Nucleoside Phosphorylase (PNP), EC 2.4.2.-, 2.4.2.1
   phosphate + N-Ribosylnicotinamide <-> H+ + Nicotinamide + alpha-D-Ribose 1-phosphate  (cytosol)
   Genes: (SMA679_RS04255 or SMA679_RS00830 or SMA679_RS04270) or SMA679_RS04255

16. nicotinamidase (NNAM), EC 3.5.1.19
   H2O + Nicotinamide -> Nicotinate + Ammonium  (cytosol)
   Genes: SMA679_RS08975

Genes: SMA679_RS09225, SMA679_RS04715, SMA679_RS02315, SMA679_RS02310, SMA679_RS08975, SMA679_RS08925, SMA679_RS09220, SMA679_RS00830, SMA679_RS04255, SMA679_RS04270, SMA679_RS05140, SMA679_RS09230